# Cardiolipin Biosynthesis CL(a-15:0/a-17:0/a-17:0/a-21:0) (SMP0419335)

Organism: Mus musculus
Category: Metabolite Pathway / Metabolic

## Description
Cardiolipin (CL) is an important component of the inner mitochondrial membrane where it constitutes about 20% of the total lipid composition. It is essential for the optimal function of numerous enzymes that are involved in mitochondrial energy metabolism (Wikipedia). Cardiolipin biosynthesis occurs mainly in the mitochondria, but there also exists an alternative synthesis route for CDP-diacylglycerol that takes place in the endoplasmic reticulum. This second route may supplement this pathway. All membrane-localized enzymes are coloured dark green in the image. First, dihydroxyacetone phosphate (or glycerone phosphate) from glycolysis is used by the cytosolic enzyme glycerol-3-phosphate dehydrogenase [NAD(+)] to synthesize sn-glycerol 3-phosphate. Second, the mitochondrial outer membrane enzyme glycerol-3-phosphate acyltransferase esterifies an acyl-group to the sn-1 position of sn-glycerol 3-phosphate to form 1-acyl-sn-glycerol 3-phosphate (lysophosphatidic acid or LPA). Third, the enzyme 1-acyl-sn-glycerol-3-phosphate acyltransferase converts LPA into phosphatidic acid (PA or 1,2-diacyl-sn-glycerol 3-phosphate) by esterifying an acyl-group to the sn-2 position of the glycerol backbone. PA is then transferred to the inner mitochondrial membrane to continue cardiolipin synthesis. Fourth, magnesium-dependent phosphatidate cytidylyltransferase catalyzes the conversion of PA into CDP-diacylglycerol. Fifth, CDP-diacylglycerol--glycerol-3-phosphate 3-phosphatidyltransferase synthesizes phosphatidylglycerophosphate (PGP). Sixth, phosphatidylglycerophosphatase and protein-tyrosine phosphatase dephosphorylates PGP to form phosphatidylglycerol (PG). Last, cardiolipin synthase catalyzes the synthesis of cardiolipin by transferring a phosphatidyl group from a second CDP-diacylglycerol to PG. It requires a divalent metal cation cofactor.

## References
PMID 3027100, PMID 3755721, PMID 3015943, PMID 1721057, PMID 16682971, PMID 16141072